Peptidoglycan Biosynthesis|Peptidoglycan Biosynthesis 2 in an organism or community that the file does not name
Subsystem of AAA278O22Balanced (celawson87/reverseEcology), a genome-scale metabolic model of an organism or community that the file does not name. It holds 7 reactions and 5 genes.

reaction | equation | compartment | EC | gene rule | PMID
UDP-N-acetylmuramate:L-alanine ligase (ADP-forming) | ATP + L-Alanine + UDP-MurNAc => ADP + H+ + Phosphate + UDP-N-acetylmuramoyl-L-alanine | cytoplasm | 6.3.2.8 | kb|g.236177.CDS.1036 | -
UDP-N-acetylmuramoyl-L-alanine:D-glutamate ligase(ADP-forming) | ATP + D-Glutamate + UDP-N-acetylmuramoyl-L-alanine => ADP + H+ + Phosphate + UDP-N-acetylmuramoyl-L-alanyl-D-glutamate | cytoplasm | 6.3.2.9 | kb|g.236177.CDS.1033 | -
UDPMurAc(oyl-L-Ala-D-gamma-Glu-L-Lys-D-Ala-D-Ala):undecaprenyl- | UDP-N-acetylmuramoyl-L-alanyl-D-glutamyl-6-carboxy-L-lysyl-D-alanyl- D-alanine + Undecaprenylphosphate <=> UMP + Undecaprenyl-diphospho-N-acetylmuramoyl-L-alanyl-D-glutamyl-meso-2-6-diaminopimeloyl-D-alanyl-D-alanine | cytoplasm | 2.7.8.13 | kb|g.236177.CDS.1032 | -
UDPMurAc(oyl-L-Ala-D-gamma-Glu-L-Lys-D-Ala-D-Ala):undecaprenyl- | Undecaprenylphosphate + UDPMurAc(oyl-L-Ala-D-gamma-Glu-L-Lys-D-Ala-D-Ala) <=> UMP + MurAc(oyl-L-Ala-D-gamma-Glu-L-Lys-D-Ala-D-Ala)-diphospho- undecaprenol | cytoplasm | 2.7.8.13 | kb|g.236177.CDS.1032 | -
UDP-N-acetylglucosamine-N-acetylmuramyl-(pentapeptide)pyrophosphoryl-undecaprenol N-acetylglucosamine transferase | UDP-N-acetylglucosamine + MurAc(oyl-L-Ala-D-gamma-Glu-L-Lys-D-Ala-D-Ala)-diphospho- undecaprenol <=> UDP + Undecaprenyl-diphospho-N-acetylmuramoyl-(N-acetylglucosamine)-L-alanyl-gamma-D-glutamyl-L-lysyl-D-alanyl-D-alanine | cytoplasm | 2.4.1.227 | kb|g.236177.CDS.1035 | -
UDP-N-acetylglucosamine-N-acetylmuramyl-(pentapeptide)pyrophosphoryl-undecaprenol N-acetylglucosamine transferase | UDP-N-acetylglucosamine + Undecaprenyl-diphospho-N-acetylmuramoyl-L-alanyl-D-glutamyl-meso-2-6-diaminopimeloyl-D-alanyl-D-alanine <=> Undecaprenyl-diphospho-N-acetylmuramoyl--N-acetylglucosamine-L-ala-D-glu-meso-2-6-diaminopimeloyl-D-ala-D-ala + UDP | cytoplasm | 2.4.1.227 | kb|g.236177.CDS.1035 | -
D-AlanineD-Alanine ligase (ADP-forming) | ATP + 2 D-Alanine => ADP + H+ + Phosphate + Ala-Ala | cytoplasm | 6.3.2.4 | kb|g.236177.CDS.326 | -